One subsystem of AGORA2 Escherichia coli DEC3E, a genome-scale metabolic model of Escherichia coli DEC3E, version 2.01: 13 reactions and 13 genes.

1. ATP:Pantothenate 4-Phosphotransferase, EC 2.7.1.33
   ATP + pantetheine <-> ADP + H+ + Pantetheine 4-phosphate  (cytosol)
   Genes: 868147.3.5203_7.peg

2. Phosphopantetheine Adenylyltransferase (Ec 2.7.7.3)
   ATP + H+ + Pantetheine 4-phosphate -> Dephospho-CoA + Diphosphate  (cytosol)
   Genes: 868147.3.4802_15.peg

3. Dephospho Coenzyme A Kinase, EC 2.7.1.24
   ATP + Dephospho-CoA -> ADP + CoA + H+  (cytosol)
   Genes: 868147.3.223_12.peg

4. 2 dehydropantoate formaldehyde lyase 3 methyl 2 oxobutanoate forming
   2-Dehydropantoate <-> 3-methyl-2-oxobutanoate + formaldehyde  (cytosol)
   Genes: BC54_RS28915 or BC54_RS01955

5. 3-methyl-2-oxobutanoate hydroxymethyltransferase, EC 2.1.2.11
   3-methyl-2-oxobutanoate + H2O + 5,10-Methylenetetrahydrofolate -> 2-Dehydropantoate + 5,6,7,8-Tetrahydrofolate  (cytosol)
   Genes: 868147.3.256.peg

6. 2-dehydropantoate 2-reductase, EC 1.1.1.169
   2-Dehydropantoate + H+ + NADPH -> NADP+ + (R)-Pantoate  (cytosol)
   Genes: 868147.3.611.peg

7. pantothenate synthase, EC 6.3.2.1
   beta-alanine + ATP + (R)-Pantoate -> AMP + H+ + (R)-Pantothenate + Diphosphate  (cytosol)
   Genes: 868147.3.255.peg

8. Pantothenate Kinase, EC 2.7.1.33
   ATP + (R)-Pantothenate -> D-4-Phosphopantothenate + ADP + H+  (cytosol)
   Genes: 868147.3.5203_7.peg

9. Phosphopantothenate-Cysteine Ligase, EC 6.3.2.-, 6.3.2.5
   D-4-Phosphopantothenate + ATP + L-cysteine -> N-((R)-4-Phosphopantothenoyl)-L-cysteine + AMP + H+ + Diphosphate  (cytosol)
   Genes: BC54_RS03915

10. Phosphopantothenoylcysteine Decarboxylase, EC 4.1.1.36
   N-((R)-4-Phosphopantothenoyl)-L-cysteine + H+ -> CO2 + Pantetheine 4-phosphate  (cytosol)
   Genes: 868147.3.4807.peg

11. (R)-4-Phosphopantothenate:L-Cysteine Ligase Ec:6.3.2.5
   D-4-Phosphopantothenate + CTP + L-cysteine -> N-((R)-4-Phosphopantothenoyl)-L-cysteine + CMP + H+ + Diphosphate  (cytosol)
   Genes: 868147.3.4807.peg

12. acyl-carrier protein synthase, EC 2.7.8.7
   apoprotein + CoA -> acyl carrier protein + H+ + adenosine 3,5-bismonophosphate(4-)  (cytosol)
   Genes: BC54_RS09185 or BC54_RS18390

13. [acyl-carrier-protein] phosphodiesterase, EC 3.1.4.14
   acyl carrier protein + H2O -> apoprotein + H+ + Pantetheine 4-phosphate  (cytosol)
   Genes: BC54_RS22470

Genes: BC54_RS28915, BC54_RS01955, BC54_RS09185, BC54_RS18390, BC54_RS22470, 868147.3.223_12.peg, 868147.3.611.peg, 868147.3.256.peg, 868147.3.255.peg, 868147.3.5203_7.peg, 868147.3.4807.peg, BC54_RS03915, 868147.3.4802_15.peg

Subsystem: CoA synthesis